# Selenocompound metabolism - Psychromonas sp. GE-S-Ul-11
KEGG pathway psys00450
Organism: Psychromonas sp. GE-S-Ul-11 (Prokaryotes > Bacteria > other Gammaproteobacteria > Psychromonas)
Derived from the reference map by orthology, which does not show that the pathway is active here.
Only part of this genome's gene assignments is listed here.
Class: Metabolism > Metabolism of other amino acids

Reactions
* Selenate => Adenylyl selenate. ATP + Selenate <=> Diphosphate + Adenylyl selenate (R04929, EC 2.7.7.4). Catalysed by sulfate adenylyltransferase subunit 2: cysD (ACJ3XG_15075).
* Selenite => Hydrogen selenide. Hydrogen selenide + 3 NADP+ + 3 H2O <=> Selenite + 3 NADPH + 5 H+ (R03596, EC 1.8.1.9). Catalysed by thioredoxin reductase (NADPH): trxB (ACJ3XG_17195).
* Methylselenic acid => Methaneselenol. 2 NADPH + 2 H+ + Methylselenic acid <=> 2 NADP+ + 2 H2O + Methaneselenol (R09372, EC 1.8.1.9). Catalysed by thioredoxin reductase (NADPH): trxB.
